Valine, leucine, and isoleucine metabolism in an organism or community that the file does not name
Subsystem of D2M19 (sirno/niche_expansion_data), a genome-scale metabolic model of an organism or community that the file does not name. It holds 21 reactions and 21 genes.
The model file names no subsystems; reactions are grouped by the subsystem or pathway that their identifiers have in BiGG, VMH, KEGG or MetaCyc, so a group may be only a fragment of its pathway.

1. 3-hydroxyisobutyryl-CoA hydrolase, EC 3.1.2.4
   H2O + (S)-3-Hydroxyisobutyryl-CoA -> CoA + H+ + 3-Hydroxy-2-methylpropanoate  (cytosol)

2. 3-hydroxyisobutyrate dehydrogenase, EC 1.1.1.35
   NAD+ + 3-Hydroxy-2-methylpropanoate -> H+ + NADH + (S)-Methylmalonate semialdehyde  (cytosol)
   Genes: SEED_fig_6666666_289150_peg_2197

3. Acyl CoA dehydrogenase  isobutyryl CoA, EC 1.3.99.2
   O2 + 2 Isobutyryl-CoA -> 2 H2O + 2 2-Methylprop-2-enoyl-CoA  (cytosol)
   Genes: SEED_fig_6666666_289150_peg_2200

4. Dihydroxy-acid dehydratase (2,3-dihydroxy-3-methylbutanoate), EC 4.2.1.9
   (R)-2,3-Dihydroxy-3-methylbutanoate -> 3-Methyl-2-oxobutanoate + H2O  (cytosol)
   Genes: SEED_fig_6666666_289150_peg_2431 or SEED_fig_6666666_289150_peg_3335 or SEED_fig_6666666_289150_peg_911

5. 2-isopropylmalate synthase, EC 2.3.3.13
   3-Methyl-2-oxobutanoate + Acetyl-CoA + H2O -> 3-Carboxy-3-hydroxy-4-methylpentanoate + CoA + H+  (cytosol)
   Genes: SEED_fig_6666666_289150_peg_1758 or SEED_fig_6666666_289150_peg_2486

6. 2-isopropylmalate hydratase, EC 4.2.1.33
   2-Isopropylmaleate + H2O <-> 3-Carboxy-3-hydroxy-4-methylpentanoate  (cytosol)
   Genes: SEED_fig_6666666_289150_peg_1592 and SEED_fig_6666666_289150_peg_1593

7. Valine dehydrogenase, EC 1.4.1.23, 1.4.1.9
   H2O + NAD+ + L-Valine <-> 3-Methyl-2-oxobutanoate + H+ + NADH + Ammonium  (cytosol)
   Genes: SEED_fig_6666666_289150_peg_3063

8. Valine transaminase, EC 2.6.1.6
   2-Oxoglutarate + L-Valine <-> 3-Methyl-2-oxobutanoate + L-Glutamate  (cytosol)
   Genes: SEED_fig_6666666_289150_peg_1184

9. Valine-pyruvate aminotransferase, EC 2.6.1.66
   3-Methyl-2-oxobutanoate + L-Alanine -> Pyruvate + L-Valine  (cytosol)
   Genes: SEED_fig_6666666_289150_peg_3384

10. 2-aceto-2-hydroxybutanoate synthase, EC 2.2.1.6
   2-Oxobutanoate + H+ + Pyruvate -> (S)-2-Aceto-2-hydroxybutanoate + CO2  (cytosol)
   Genes: SEED_fig_6666666_289150_peg_2782 or SEED_fig_6666666_289150_peg_3621 or (SEED_fig_6666666_289150_peg_1283 and SEED_fig_6666666_289150_peg_1284)

11. Ketol-acid reductoisomerase (2-Acetolactate), EC 1.1.1.86
   (S)-2-Aceto-2-hydroxybutanoate + H+ + NADPH <-> (R)-2,3-Dihydroxy-3-methylpentanoate + NADP+  (cytosol)
   Genes: SEED_fig_6666666_289150_peg_1285

12. Dihydroxy-acid dehydratase (2,3-dihydroxy-3-methylpentanoate), EC 4.2.1.9
   (R)-2,3-Dihydroxy-3-methylpentanoate -> (S)-3-Methyl-2-oxopentanoate + H2O  (cytosol)
   Genes: SEED_fig_6666666_289150_peg_2431 or SEED_fig_6666666_289150_peg_3335 or SEED_fig_6666666_289150_peg_911

13. Isoleucine transaminase, EC 2.6.1.42
   2-Oxoglutarate + L-Isoleucine <-> (S)-3-Methyl-2-oxopentanoate + L-Glutamate  (cytosol)
   Genes: SEED_fig_6666666_289150_peg_1184

14. Leucine transaminase (irreversible), EC 2.6.1.67
   4-Methyl-2-oxopentanoate + L-Glutamate -> 2-Oxoglutarate + L-Leucine  (cytosol)
   Genes: SEED_fig_6666666_289150_peg_1184

15. L leucine dehydrogenase, EC 1.4.1.9
   H2O + L-Leucine + NAD+ <-> 4-Methyl-2-oxopentanoate + H+ + NADH + Ammonium  (cytosol)
   Genes: SEED_fig_6666666_289150_peg_3063

16. Acetolactate synthase, EC 2.2.1.6
   H+ + 2 Pyruvate -> (S)-2-Acetolactate + CO2  (cytosol)
   Genes: SEED_fig_6666666_289150_peg_1317 or SEED_fig_6666666_289150_peg_2782 or SEED_fig_6666666_289150_peg_3621 or (SEED_fig_6666666_289150_peg_1283 and SEED_fig_6666666_289150_peg_1284) or (SEED_fig_6666666_289150_peg_2782 and SEED_fig_6666666_289150_peg_2783)

17. Ketol-acid reductoisomerase (2,3-dihydroxy-3-methylbutanoate), EC 1.1.1.86
   (R)-2,3-Dihydroxy-3-methylbutanoate + NADP+ <-> (S)-2-Acetolactate + H+ + NADPH  (cytosol)
   Genes: SEED_fig_6666666_289150_peg_1285

18. 3-isopropylmalate dehydrogenase, EC 1.1.1.85
   3-Carboxy-2-hydroxy-4-methylpentanoate + NAD+ -> 3-Carboxy-4-methyl-2-oxopentanoate + H+ + NADH  (cytosol)
   Genes: SEED_fig_6666666_289150_peg_1591

19. 2-Oxo-4-methyl-3-carboxypentanoate decarboxylation, EC 1.1.1.85
   3-Carboxy-4-methyl-2-oxopentanoate + H+ -> 4-Methyl-2-oxopentanoate + CO2  (cytosol)
   Genes: none (spontaneous)

20. 3-isopropylmalate dehydratase, EC 4.2.1.33
   3-Carboxy-2-hydroxy-4-methylpentanoate <-> 2-Isopropylmaleate + H2O  (cytosol)
   Genes: SEED_fig_6666666_289150_peg_1592 and SEED_fig_6666666_289150_peg_1593

21. L-threonine deaminase, EC 4.3.1.19
   L-Threonine -> 2-Oxobutanoate + Ammonium  (cytosol)
   Genes: SEED_fig_6666666_289150_peg_1064